A KEGG organism pathway
Organism: Streptococcus suis P1/7 (serotype 2) (Prokaryotes > Bacteria > Bacilli > Streptococcus)
Genes are placed on KEGG's reference pathway by orthology. The organism may not use every step.

Reactions:
- Acrylamide => Acrylic acid. Acrylic acid + Ammonia <=> Acrylamide + H2O (R05551, EC 3.5.1.4). Catalysed by amidase: SSU0283.
- 2-Phenylacetamide => Phenylacetic acid. 2-Phenylacetamide + H2O <=> Phenylacetic acid + Ammonia (R02540, EC 3.5.1.4). Catalysed by amidase: SSU0283.

Name of this pathway: Styrene degradation - Streptococcus suis P1/7 (serotype 2)
KEGG pathway ssi00643
Class: Metabolism > Xenobiotics biodegradation and metabolism
